AGORA2 Alistipes onderdonkii DSM 19147: Nucleotide salvage pathway
Organism: Alistipes onderdonkii DSM 19147
3 reactions and 2 genes.

1. Guanine Phosphoribosyltransferase (GUAPRT), EC 2.4.2.22, 2.4.2.7, 2.4.2.8
   Guanine + 5-Phospho-alpha-D-ribose 1-diphosphate → GMP + Diphosphate  (cytosol)
   Genes: g.29550.CDS.3285

2. Hypoxanthine Phosphoribosyltransferase (Hypoxanthine) (HXPRT), EC 2.4.2.8
   Hypoxanthine + 5-Phospho-alpha-D-ribose 1-diphosphate → IMP + Diphosphate  (cytosol)
   Genes: g.29550.CDS.3285

3. uracil phosphoribosyltransferase (UPPRT), EC 2.4.2.9
   5-Phospho-alpha-D-ribose 1-diphosphate + uracil → Diphosphate + UMP  (cytosol)
   Genes: unknown gene and g.29550.CDS.21